Glycine and Serine Metabolism in Salmonella enterica subsp. enterica serovar Typhimurium str. LT2
Subsystem of test_model (kaist-sbml/gem), a genome-scale metabolic model of Salmonella enterica subsp. enterica serovar Typhimurium str. LT2. It holds 13 reactions and 15 genes.

1. D serine dehydrogenase (DSERDHr)
   D-Serine + Nicotinamide-adenine-dinucleotide-phosphate <=> H + 2-Aminomalonate-semialdehyde + Nicotinamide-adenine-dinucleotide-phosphate--reduced  (cytoplasm)
   Genes: ydfG [STM1511]

2. L serine dehydrogenase (LSERDHr), EC 1.1.1.276
   L-Serine + Nicotinamide-adenine-dinucleotide-phosphate <=> H + Nicotinamide-adenine-dinucleotide-phosphate--reduced + 2-Aminomalonate-semialdehyde  (cytoplasm)
   Genes: ydfG [STM1511]

3. glycerate kinase (GLYCK2), EC 2.7.1.165, 2.7.1.31
   R-Glycerate + ATP => ADP + H + D-Glycerate-2-phosphate  (cytoplasm)
   Genes: garK [STM3247]

4. N methyltryptophan oxidase (MTRPOX), EC 1.5.3.2
   H2O + N-Methyltryptophan + O2 => Hydrogen-peroxide + Formaldehyde + L-Tryptophan  (cytoplasm)
   Genes: solA [STM1160]

5. phosphoglycerate dehydrogenase (PGCD), EC 1.1.1.95
   3-Phospho-D-glycerate + Nicotinamide-adenine-dinucleotide => Nicotinamide-adenine-dinucleotide--reduced + H + 3-Phosphohydroxypyruvate  (cytoplasm)
   Genes: serA [STM3062]

6. phosphoserine transaminase (PSERT), EC 2.6.1.52
   3-Phosphohydroxypyruvate + L-Glutamate => O-Phospho-L-serine + 2-Oxoglutarate  (cytoplasm)
   Genes: serC [STM0977]

7. phosphoserine phosphatase L serine (PSP_L), EC 3.1.3.3
   O-Phospho-L-serine + H2O => L-Serine + Phosphate  (cytoplasm)
   Genes: serB [STM4578]

8. glycine hydroxymethyltransferase reversible (GHMT2r), EC 2.1.2.1
   L-Serine + 5-6-7-8-Tetrahydrofolate <=> Glycine + H2O + 5-10-Methylenetetrahydrofolate  (cytoplasm)
   Genes: glyA [STM2555]

9. glycine C acetyltransferase (GLYAT), EC 2.3.1.29, 2.3.1.37
   Glycine + Acetyl-CoA <=> Coenzyme-A + L-2-Amino-3-oxobutanoate  (cytoplasm)
   Genes: kbl [STM3709]

10. L serine deaminase (SERD_L), EC 4.3.1.15, 4.3.1.17, 4.3.1.19
   L-Serine => Pyruvate + Ammonium  (cytoplasm)
   Genes: tdcG [STM3240] or sdaA [STM1826] or sdaB [STM2971] or STM2196

11. phospho L serine phosphatase periplasmic (PSP_Lpp), EC 3.1.3.3
   H2O + O-Phospho-L-serine => Phosphate + L-Serine  (periplasm)
   Genes: aphA [STM4249]

12. D serine deaminase (SERD_D), EC 4.3.1.18
   D-Serine => Ammonium + Pyruvate  (cytoplasm)
   Genes: dsdA [STM3802]

13. L threonine dehydrogenase (THRD), EC 1.1.1.103
   L-Threonine + Nicotinamide-adenine-dinucleotide => H + Nicotinamide-adenine-dinucleotide--reduced + L-2-Amino-3-oxobutanoate  (cytoplasm)
   Genes: tdh [STM3708]

Genes: ydfG, glyA, kbl, garK, solA, serA, serC, serB, aphA, dsdA, tdh, tdcG, sdaA, sdaB, STM2196